Histidine metabolism in Staphylococcus aureus
Subsystem of KBase model GCF_001456215.1, a genome-scale metabolic model of Staphylococcus aureus. It holds 15 reactions and 15 genes.
The model file names no subsystems; reactions are grouped by the subsystem or pathway that their identifiers have in BiGG, VMH, KEGG or MetaCyc, so a group may be only a fragment of its pathway.

1. 5-Amino-2-oxopentanoate:2-oxoglutarate aminotransferase (rxn02320_c0), EC 2.6.1.9
   2-Oxoglutarate + L-histidinol-phosphate ⇌ L-Glutamate + imidazole acetol-phosphate  (cytosol)
   Genes: NI36_RS03640 and NI36_RS13425

2. N-Formimino-L-glutamate formiminohydrolase (rxn01639_c0), EC 3.5.3.8
   L-Glutamate + Formamide → H2O + N-Formimino-L-glutamate  (cytosol)
   Genes: NI36_RS11480

3. 1-(5-phospho-D-ribosyl)-ATP:diphosphate phospho-alpha-D-ribosyl-transferase (rxn00789_c0), EC 2.4.2.17
   ATP + PRPP → PPi + H+ + Phosphoribosyl-ATP  (cytosol)
   Genes: NI36_RS13435 or NI36_RS13440

4. Phosphoribosyl-ATP pyrophosphohydrolase (rxn02834_c0), EC 3.6.1.31
   H2O + Phosphoribosyl-ATP → PPi + 2 H+ + Phosphoribosyl-AMP  (cytosol)
   Genes: NI36_RS13400

5. 1-(5-phospho-D-ribosyl)-AMP 1,6-hydrolase (rxn02835_c0), EC 3.5.4.19
   H2O + Phosphoribosyl-AMP ⇌ phosphoribosylformiminoaicar-phosphate  (cytosol)
   Genes: NI36_RS13400

6. N-(5'-Phospho-D-ribosylformimino)-5-amino-1- (5''-phospho-D-ribosyl)-4-imidazolecarboxamide ketol-isomerase (rxn03175_c0), EC 5.3.1.16
   H+ + phosphoribosylformiminoaicar-phosphate ⇌ phosphoribulosylformimino-AICAR-phosphate  (cytosol)
   Genes: NI36_RS13410

7. Imidazole-glycerol-3-phosphate synthase (rxn03135_c0), EC 2.4.2.-, 4.1.3.-, 4.3.2.10
   L-Glutamine + phosphoribulosylformimino-AICAR-phosphate → L-Glutamate + 2 H+ + D-erythro-imidazol-glycerol-phosphate + AICAR  (cytosol)
   Genes: NI36_RS13405 and NI36_RS13415

8. D-erythro-1-(Imidazol-4-yl)glycerol 3-phosphate hydro-lyase (rxn02473_c0), EC 4.2.1.19
   D-erythro-imidazol-glycerol-phosphate → H2O + imidazole acetol-phosphate  (cytosol)
   Genes: NI36_RS13420

9. 4-imidazolone-5-propanoate amidohydrolase (rxn01642_c0), EC 3.5.2.7
   H2O + H+ + 4-Imidazolone-5-propanoate → N-Formimino-L-glutamate  (cytosol)
   Genes: NI36_RS11465

10. Imidazole acetaldehyde:NAD+ oxidoreductase (rxn02853_c0), EC 1.2.1.3
   H2O + NAD + Imidazole acetaldehyde → NADH + 2 H+ + 4-Imidazoleacetate  (cytosol)
   Genes: NI36_RS10380

11. 4,5-Dihydro-4-oxo-5-imidazolepropanoate hydro-lyase (rxn02085_c0), EC 4.2.1.49
   H+ + 4-Imidazolone-5-propanoate ⇌ H2O + Urocanate  (cytosol)
   Genes: NI36_RS11470

12. L-Histidinol-phosphate phosphohydrolase (rxn02160_c0), EC 3.1.3.15
   H2O + L-histidinol-phosphate → Phosphate + L-Histidinol  (cytosol)

13. L-Histidinol:NAD+ oxidoreductase (rxn02159_c0), EC 1.1.1.23
   NAD + L-Histidinol ⇌ NADH + H+ + L-Histidinal  (cytosol)
   Genes: NI36_RS13430

14. L-Histidinal:NAD+ oxidoreductase (rxn00863_c0), EC 1.1.1.23
   H2O + NAD + L-Histidinal → NADH + 2 H+ + L-Histidine  (cytosol)
   Genes: NI36_RS13430

15. L-histidine ammonia-lyase (urocanate-forming) (rxn00867_c0), EC 4.3.1.3
   L-Histidine → NH3 + Urocanate  (cytosol)
   Genes: NI36_RS00045